One subsystem of AGORA2 Streptococcus agalactiae FSL S3 001, a genome-scale metabolic model of Streptococcus agalactiae FSL S3 001, version 2.01: 4 reactions and 8 genes.

- Adenine + 5-Phospho-alpha-D-ribose 1-diphosphate → AMP + Diphosphate in the cytosol. Adenine Phosphoribosyltransferase (EC 2.4.2.7, 2.4.2.8), encoded by QOR44_RS06015 or SAG0047_RS117195.
- Guanine + 5-Phospho-alpha-D-ribose 1-diphosphate → GMP + Diphosphate in the cytosol. Guanine Phosphoribosyltransferase (EC 2.4.2.22, 2.4.2.7, 2.4.2.8), encoded by SAG0047_RS119480 or hpt.
- Hypoxanthine + 5-Phospho-alpha-D-ribose 1-diphosphate → IMP + Diphosphate in the cytosol. Hypoxanthine Phosphoribosyltransferase (Hypoxanthine) (EC 2.4.2.8), encoded by SAG0047_RS119480 or hpt.
- 5-Phospho-alpha-D-ribose 1-diphosphate + uracil → Diphosphate + UMP in the cytosol. uracil phosphoribosyltransferase (EC 2.4.2.9), encoded by SAG0047_RS116710 and (upp or SAG0047_RS115725 or QOR44_RS02145 or SAG0047_RS116710).

Genes: QOR44_RS06015, SAG0047_RS117195, SAG0047_RS119480, hpt, SAG0047_RS116710, upp, SAG0047_RS115725, QOR44_RS02145

Subsystem: Nucleotide salvage pathway